Methionine and cysteine metabolism in Limosilactobacillus reuteri MM4-1A
Subsystem of Lactobacillus_reuteri_MM4_1A_ (opencobra/cobratoolbox), a genome-scale metabolic model of Limosilactobacillus reuteri MM4-1A. It holds 13 reactions and 12 genes.

- L-homoserine + Succinyl-CoA → Coenzyme A + O-Succinyl-L-homoserine in the cytosol. homoserine O-succinyltransferase (EC 2.3.1.46), encoded by 548485.3.peg.50.
- Acetyl-CoA + L-serine → Coenzyme A + O-Acetyl-L-serine in the cytosol. Serine acetyltransferase (EC 2.3.1.30), encoded by 548485.3.peg.1007.
- Hydrogen sulfide + O-Acetyl-L-serine → proton + acetate + L-cysteine in the cytosol. cysteine synthase (EC 2.5.1.47, 2.5.1.65), encoded by 548485.3.peg.49 or 548485.3.peg.710.
- O-Acetyl-L-serine + Reduced thioredoxin + thiosulfate(2-) ⇌ proton + acetate + L-cysteine + Oxidized thioredoxin + Sulfite in the cytosol. cysteine synthase (Thiosulfate), encoded by 548485.3.peg.49 or 548485.3.peg.710.
- Water + L-cysteine → pyruvate + Ammonium + Hydrogen sulfide in the cytosol. Cysteine Desulfhydrase (EC 4.4.1.1, 4.4.1.28, 4.4.1.8), encoded by 548485.3.peg.1723.
- L-glutamate(1-) + 2-keto-4-methylthiobutyrate → 2-Oxoglutarate + L-methionine in the cytosol. 2-keto-4-methylthiobutyrate transamination (EC 2.6.1.5, 2.6.1.57), encoded by 548485.3.peg.1668.
- Water + ATP + L-methionine → hydrogenphosphate + Diphosphate + S-Adenosyl-L-methionine in the cytosol. methionine adenosyltransferase (EC 2.5.1.6), encoded by 548485.3.peg.1571.
- S-Adenosyl-L-methionine + L-homocysteine → proton + S-Adenosyl-L-homocysteine + L-methionine in the cytosol. homocysteine S-methyltransferase (EC 2.1.1, 2.1.1.10), encoded by 548485.3.peg.951.
- Water + S-Adenosyl-L-homocysteine ⇌ Adenine + S-Ribosyl-L-homocysteine in the cytosol. S-adenosylhomocysteine nucleosidase reversible (EC 3.2.2.9), encoded by 548485.3.peg.996.
- S-Ribosyl-L-homocysteine → L-homocysteine + 4,5-dihydroxy-2,3-pentanedione in the cytosol. S-ribosylhomocysteine cleavage enzyme (EC 4.4.1.21), encoded by 548485.3.peg.676.
- L-homocysteine + L-serine → Water + L-cystathionine in the cytosol. cystathionine beta-synthase (EC 4.2.1.22), encoded by 548485.3.peg.710.
- Water + L-cystathionine → 2-Oxobutanoate + Ammonium + L-cysteine in the cytosol. cystathionine g-lyase (EC 4.4.1.1), encoded by 548485.3.peg.1723.
- L-serine → pyruvate + Ammonium in the cytosol. L-serine ammonia-lyase Glycine, serine and threonine metabolism EC:4.3.1.17, encoded by 548485.3.peg.925 and 548485.3.peg.926.

Genes: 548485.3.peg.996, 548485.3.peg.1723, 548485.3.peg.49, 548485.3.peg.710, 548485.3.peg.951, 548485.3.peg.50, 548485.3.peg.1571, 548485.3.peg.676, 548485.3.peg.1007, 548485.3.peg.1668, 548485.3.peg.925, 548485.3.peg.926